blankName (saracardoso/Metabolic_Models): Starch and sucrose metabolism
Organism: Homo sapiens
38 reactions and 31 genes.

- H2O + 2 NAD+ + UDP-glucose -> 3 H+ + 2 NADH + UDP-glucuronate in the cytosol. MAR04122 (EC 1.1.1.22), encoded by UGDH. PMID 9737970, 9850599.
- H2O + trehalose -> 2 glucose in the extracellular. MAR04837 (EC 3.2.1.28), encoded by TREH or PGGHG. PMID 5125320, 8222277, 8773341, 9427547. Closed in the default model.
- UDP-glucose -> H+ + UDP + glycogen in the cytosol. MAR09727 (EC 2.4.1.11), encoded by GYS1 or GYS2 or PPP1R3C or PPP1R3B.
- H2O + maltodecaose -> fructose + maltononaose in the cytosol. MAR08568 (EC 3.2.1.1), encoded by LYZL1 or AMY1B or AMY1C or AMY1A or AMY2B or AMY2A. Closed in the default model.
- 2 H2O + maltononaose -> 2 fructose + maltoheptaose in the cytosol. MAR08570 (EC 3.2.1.1), encoded by LYZL1 or AMY1B or AMY1C or AMY1A or AMY2B or AMY2A. Closed in the default model.
- H2O + maltoheptaose -> fructose + maltohexaose in the cytosol. MAR08572 (EC 3.2.1.1), encoded by LYZL1 or AMY1B or AMY1C or AMY1A or AMY2B or AMY2A. Closed in the default model.
- H2O + maltohexaose -> fructose + maltopentaose in the cytosol. MAR08574 (EC 3.2.1.1), encoded by LYZL1 or AMY1B or AMY1C or AMY1A or AMY2B or AMY2A. Closed in the default model.
- H2O + maltopentaose -> fructose + maltotetraose in the cytosol. MAR08576 (EC 3.2.1.1), encoded by LYZL1 or AMY1B or AMY1C or AMY1A or AMY2B or AMY2A. Closed in the default model.
- H2O + maltotetraose -> fructose + maltotriose in the cytosol. MAR08578 (EC 3.2.1.1), encoded by LYZL1 or AMY1B or AMY1C or AMY1A or AMY2B or AMY2A.
- H2O + maltotriose -> glucose + maltose in the cytosol. MAR08591 (EC 3.2.1.20), encoded by GANC or MGAM.
- H2O + maltose -> 2 fructose in the cytosol. MAR08582 (EC 3.2.1.1), encoded by LYZL1 or AMY1B or AMY1C or AMY1A or AMY2B or AMY2A. Closed in the default model.
- H2O + maltose -> 2 glucose in the cytosol. MAR08587 (EC 3.2.1.20), encoded by GANC or MGAM. Closed in the default model.
- H2O + maltotriose -> fructose + maltose in the cytosol. MAR08580 (EC 3.2.1.1), encoded by LYZL1 or AMY1B or AMY1C or AMY1A or AMY2B or AMY2A. Closed in the default model.
- H2O + maltodecaose -> glucose + maltononaose in the extracellular. MAR08569 (EC 3.2.1.1), encoded by LYZL1 or AMY1B or AMY1C or AMY1A or AMY2B or AMY2A. Closed in the default model.
- 2 H2O + maltononaose -> 2 glucose + maltoheptaose in the extracellular. MAR08571 (EC 3.2.1.1), encoded by LYZL1 or AMY1B or AMY1C or AMY1A or AMY2B or AMY2A. Closed in the default model.
- H2O + maltoheptaose -> glucose + maltohexaose in the extracellular. MAR08573 (EC 3.2.1.1), encoded by LYZL1 or AMY1B or AMY1C or AMY1A or AMY2B or AMY2A. Closed in the default model.
- H2O + maltohexaose -> glucose + maltopentaose in the extracellular. MAR08575 (EC 3.2.1.1), encoded by LYZL1 or AMY1B or AMY1C or AMY1A or AMY2B or AMY2A. Closed in the default model.
- H2O + maltopentaose -> glucose + maltotetraose in the extracellular. MAR08577 (EC 3.2.1.1), encoded by LYZL1 or AMY1B or AMY1C or AMY1A or AMY2B or AMY2A. Closed in the default model.
- H2O + maltotetraose -> glucose + maltotriose in the extracellular. MAR08579 (EC 3.2.1.1), encoded by LYZL1 or AMY1B or AMY1C or AMY1A or AMY2B or AMY2A. Closed in the default model.
- H2O + maltotriose -> glucose + maltose in the extracellular. MAR08581 (EC 3.2.1.1), encoded by LYZL1 or AMY1B or AMY1C or AMY1A or AMY2B or AMY2A. Closed in the default model.
- H2O + maltose -> 2 glucose in the extracellular. MAR03989 (EC 3.2.1.20), encoded by CAPN3 or GAA or GANC or MGAM. PMID 1885588, 2141837, 3128290, 6362728, 7358666.
- H2O + maltotriose -> glucose + maltose in the lysosome. MAR08592 (EC 3.2.1.20), encoded by GAA. Closed in the default model.
- H2O + maltose -> 2 glucose in the lysosome. MAR08589 (EC 3.2.1.20), encoded by GAA. Closed in the default model.
- 8 H2O + starch structure 1 -> 8 glucose + starch structure 2 in the extracellular. MAR08583 (EC 3.2.1.3), encoded by MGAM. Closed in the default model.
- H2O + starch structure 2 -> glucose + maltose in the extracellular. MAR08584 (EC 3.2.1.10), encoded by SI. Closed in the default model.
- 8 H2O + glycogenin G4G7 -> 8 glucose + Glycogen, Structure 4 (Glycogenin-1,6-{2[1,4-Glc], [1,4-Glc]}) in the extracellular. Alpha-Amylase, Extracellular (Glygn2 -> Glygn4) (EC 3.2.1.1), encoded by (SLC7A9 and SLC3A1) or SLC3A2 or AMY1B or AMY1C or AMY1A or AMY2B or AMY2A. Closed in the default model.
- H2O + Glycogen, Structure 4 (Glycogenin-1,6-{2[1,4-Glc], [1,4-Glc]}) -> glucose + Glycogen, Structure 5 (Glycogenin-2[1,4-Glc]) in the extracellular. Oligo-1, 6-Glucosidase (Glygn4 -> Glygn5), Extracellular (EC 3.2.1.10), encoded by SI. Closed in the default model.
- H2O + trehalose -> 2 glucose in the cytosol. Alpha, Alpha-Trehalase (EC 3.2.1.28), encoded by TREH or PGGHG. Closed in the default model.
- H2O + UDP-glucose -> 2 H+ + UMP + glucose-1-phosphate in the extracellular. UDPglucose Pyrophosphohydrolase (EC 3.6.1.45), encoded by ENPP3 or ENPP1. PMID 11579996, 11946484, 12429023, 12846830, 1315502, 2822037, 2848456, 3001038, 4403504, 7532398, 7860751, 8001561.
- glycogenin + 8 UDP-glucose -> glycogenin G8 + 8 H+ + 8 UDP in the cytosol. MAR05395 (EC 2.4.1.186), encoded by GYG2 or GYG1. PMID 12133002, 4475632, 5810070. Closed in the default model.
- glycogenin G8 + 3 UDP-glucose -> glycogenin G11 + 3 H+ + 3 UDP in the cytosol. MAR05396 (EC 2.4.1.11), encoded by GYG2 or GYS1 or GYS2 or GYG1. PMID 12133002, 4475632, 5810070. Closed in the default model.
- glycogenin G11 -> glycogenin G4G7 in the cytosol. MAR05397 (EC 2.4.1.18), encoded by GBE1. PMID 12133002, 4475632, 5810070. Closed in the default model.
- glycogenin G4G7 + 3 Pi -> 3 glucose-1-phosphate + glycogenin G4G4 in the cytosol. MAR05398 (EC 2.4.1.1), encoded by PYGM or PYGL or PYGB. PMID 12133002, 4475632, 5810070. Closed in the default model.
- 1,3-bisphospho-D-glycerate + glucose-1-phosphate -> 3-phospho-D-glycerate + glucose-1,6-bisphosphate in the cytosol. MAR08585 (EC 2.7.1.106), encoded by PGM2L1.
- glycogenin G4G4 -> glycogenin G7G1 in the cytosol. MAR05399 (EC 2.4.1.25), encoded by AGL. PMID 12133002, 4475632, 5810070. Closed in the default model.
- glycogenin G7G1 + H2O -> glucose + glycogenin G7 in the cytosol. MAR05400 (EC 3.2.1.33), encoded by AGL. PMID 12133002, 4475632, 5810070. Closed in the default model.
- glycogenin G7 + 7 Pi -> 7 glucose-1-phosphate + glycogenin in the cytosol. MAR05401 (EC 2.4.1.1), encoded by PYGM or PYGL or PYGB. PMID 12133002, 4475632, 5810070. Closed in the default model.
- glycogenin G4G4 + H2O -> glucose + glycogenin G7 in the cytosol. Glycogen Debranching Enzyme (EC 3.2.1.33), encoded by AGL. PMID 1374391. Closed in the default model.